Alcanivorax-pacificus (paromita98/RECONSTRUCTION-OF-GENOME-SCALE-METABOLIC-MODEL): TCA cycle VII (acetate-producers)
Organism: Isoalcanivorax pacificus
27 reactions and 6 genes.

reaction | equation | compartment | EC | gene rule | PMID
rxn00264_c0: (S)-Malate:oxygen oxidoreductase | O2 + L-Malate → H2O2 + Oxaloacetate | cytosol | 1.1.5.4, 1.1.3.3 | - | -
rxn00256_c0: acetyl-CoA:oxaloacetate C-acetyltransferase (thioester-hydrolysing) | H2O + Acetyl-CoA + Oxaloacetate → H+ + CoA + Citrate | cytosol | 2.3.3.3, 2.3.3.16, 2.3.3.1, 4.1.3.7 | NZ_CP004387_1_2125615_2124545 | -
rxn00973_c0: citrate hydroxymutase | Citrate ⇌ Isocitrate | cytosol | 4.2.1.3, 4.2.1.4 | NZ_CP004387_1_2207663_2210242 | -
rxn00198_c0: Isocitrate:NADP+ oxidoreductase (decarboxylating) | NADP + Isocitrate → CO2 + 2-Oxoglutarate + NADPH | cytosol | 1.1.1.42 | NZ_CP004387_1_1989871_1991124 | -
rxn31312_c0: 2-oxoglutarate synthase | H+ + CO2 + Succinyl-CoA + 2 Reducedferredoxin ⇌ 2-Oxoglutarate + CoA + 2 Oxidizedferredoxin | cytosol | 1.2.7.3, 1.2.7.9 | - | -
rxn01387_c0: Isocitrate:NADP+ oxidoreductase (decarboxylating) | NADP + Isocitrate ⇌ H+ + NADPH + Oxalosuccinate | cytosol | 1.1.1.42 | NZ_CP004387_1_1989871_1991124 | -
rxn00199_c0: oxalosuccinate carboxy-lyase (2-oxoglutarate-forming) | H+ + Oxalosuccinate → CO2 + 2-Oxoglutarate | cytosol | 1.1.1.42 | NZ_CP004387_1_1989871_1991124 | -
rxn15278_c0: Isocitrate:NADP+ oxidoreductase | NADP + D-threo-Isocitric acid ⇌ H+ + NADPH + Oxalosuccinate | cytosol | 1.1.1.42 | NZ_CP004387_1_1989871_1991124 | -
rxn15279_c0: Isocitrate:NADP+ oxidoreductase | NADP + D-erythro-Isocitric acid ⇌ H+ + NADPH + Oxalosuccinate | cytosol | 1.1.1.42 | NZ_CP004387_1_1989871_1991124 | -
rxn01388_c0: isocitrate hydro-lyase (cis-aconitate-forming) | Isocitrate ⇌ H2O + cis-Aconitate | cytosol | 4.2.1.3, 4.2.1.4 | NZ_CP004387_1_2207663_2210242 | -
rxn00974_c0: citrate hydro-lyase (cis-aconitate-forming) | Citrate ⇌ H2O + cis-Aconitate | cytosol | 4.2.1.3, 4.2.1.4 | NZ_CP004387_1_2207663_2210242 | -
rxn15280_c0: isocitrate hydro-lyase (cis-aconitate-forming) | D-threo-Isocitric acid ⇌ H2O + cis-Aconitate | cytosol | 4.2.1.3, 4.2.1.4 | NZ_CP004387_1_2207663_2210242 | -
rxn15281_c0: isocitrate hydro-lyase (cis-aconitate-forming) | D-erythro-Isocitric acid ⇌ H2O + cis-Aconitate | cytosol | 4.2.1.3, 4.2.1.4 | NZ_CP004387_1_2207663_2210242 | -
rxn15171_c0: citrate hydroxymutase | Citrate ⇌ D-threo-Isocitric acid | cytosol | 4.2.1.3, 4.2.1.4 | NZ_CP004387_1_2207663_2210242 | -
rxn15022_c0: Isocitrate:NADP+ oxidoreductase (decarboxylating) | NADP + D-threo-Isocitric acid → CO2 + 2-Oxoglutarate + NADPH | cytosol | 1.1.1.42 | NZ_CP004387_1_1989871_1991124 | -
rxn15172_c0: citrate hydroxymutase | Citrate ⇌ D-erythro-Isocitric acid | cytosol | 4.2.1.3, 4.2.1.4 | NZ_CP004387_1_2207663_2210242 | -
rxn15023_c0: Isocitrate:NADP+ oxidoreductase (decarboxylating) | NADP + D-erythro-Isocitric acid → CO2 + 2-Oxoglutarate + NADPH | cytosol | 1.1.1.42 | NZ_CP004387_1_1989871_1991124 | -
rxn00799_c0: (S)-malate hydro-lyase (fumarate-forming) | L-Malate ⇌ H2O + Fumarate | cytosol | 4.2.1.2 | NZ_CP004387_1_4141861_4140509 | -
rxn08527_c0: fumarate reductase | Fumarate + Menaquinol 8 → Succinate + Menaquinone 8 | cytosol | 1.3.5.1 | NZ_CP004387_1_1780771_1782543 or NZ_CP004387_1_1782562_1783269 | -
rxn09272_c0: fumarate reductase complex (i.e. FRD, involved in anaerobic respiration, repressed in aerobic respiration) | Succinate + Ubiquinone-8 → Fumarate + Ubiquinol-8 | cytosol | 1.3.5.1 | NZ_CP004387_1_1780771_1782543 or NZ_CP004387_1_1782562_1783269 | -
rxn08528_c0: fumarate reductase | Fumarate + 2-Demethylmenaquinol 8 → Succinate + 2-Demethylmenaquinone 8 | cytosol | 1.3.5.1 | NZ_CP004387_1_1780771_1782543 or NZ_CP004387_1_1782562_1783269 | -
rxn09417_c0: Succinic dehydrogenase | Succinate + Ubiquinone-6 → Fumarate + Ubiquinol-6 | cytosol | 1.3.5.1 | NZ_CP004387_1_1780771_1782543 or NZ_CP004387_1_1782562_1783269 | -
rxn13706_c0: succinate dehydrogenase (menaquinol 7:0 proton) | Fumarate [cytosol] + mql7 [extracellular space] ⇌ Succinate [cytosol] + Menaquinone 7 [extracellular space] | several | 1.3.5.1 | NZ_CP004387_1_1780771_1782543 or NZ_CP004387_1_1782562_1783269 | -
rxn13707_c0: succinate dehydrogenase (methylmenaquinol 7: 0proton) | Fumarate [cytosol] + methymenaquinol 7 [extracellular space] → Succinate [cytosol] + methylmenaquinone 7 [extracellular space] | several | 1.3.5.1 | NZ_CP004387_1_1780771_1782543 or NZ_CP004387_1_1782562_1783269 | -
rxn08901_c0: Malate dehydrogenase (menaquinone 8 as acceptor) | L-Malate + Menaquinone 8 → Oxaloacetate + Menaquinol 8 | cytosol | 1.1.5.4, 1.1.3.3 | - | -
rxn08900_c0: FAD-dependent malate dehydrogenase | L-Malate + Ubiquinone-8 → Oxaloacetate + Ubiquinol-8 | cytosol | 1.1.5.4, 1.1.3.3 | - | -
rxn10985_c0: MDH4 | L-Malate + Menaquinone6 → Oxaloacetate + Menaquinol6 | cytosol | 1.1.5.4, 1.1.3.3 | - | -